One subsystem of BL (cumbof/muODE), a genome-scale metabolic model of an organism or community that the file does not name: 9 reactions and 4 genes.

- Pyruvate + D-methylmalonyl-CoA <-> Oxaloacetate + Propionyl-CoA in the cytosol. (S)-2-Methyl-3-oxopropanoyl-CoA:pyruvate carboxyltransferase (EC 2.1.3.1), encoded by CP001095_1_2347.
- L-Malate <-> H2O + Fumarate in the cytosol. (S)-malate hydro-lyase (fumarate-forming) (EC 4.2.1.2), encoded by CP001095_1_323.
- Fumarate + Menaquinol 8 -> Succinate + Menaquinone 8 in the cytosol. fumarate reductase (EC 1.3.5.1), encoded by CP001095_1_1756 or CP001095_1_911.
- Succinate + Ubiquinone-8 -> Fumarate + Ubiquinol-8 in the cytosol. fumarate reductase complex (i.e. FRD, involved in anaerobic respiration, repressed in aerobic respiration) (EC 1.3.5.1), encoded by CP001095_1_1756 or CP001095_1_911.
- Fumarate + 2-Demethylmenaquinol 8 -> Succinate + 2-Demethylmenaquinone 8 in the cytosol. fumarate reductase (EC 1.3.5.1), encoded by CP001095_1_1756 or CP001095_1_911.
- Succinate + Ubiquinone-6 -> Fumarate + Ubiquinol-6 in the cytosol. Succinic dehydrogenase (EC 1.3.5.1), encoded by CP001095_1_1756 or CP001095_1_911.
- Fumarate + Menaquinol6 -> Succinate + Menaquinone6 in the cytosol. fumarate reductase (EC 1.3.5.1), encoded by CP001095_1_1756 or CP001095_1_911.
- Fumarate [cytosol] + mql7 [extracellular space] <-> Succinate [cytosol] + Menaquinone 7 [extracellular space]. succinate dehydrogenase (menaquinol 7:0 proton) (EC 1.3.5.1), encoded by CP001095_1_1756 or CP001095_1_911.
- Fumarate [cytosol] + methymenaquinol 7 [extracellular space] -> Succinate [cytosol] + methylmenaquinone 7 [extracellular space]. succinate dehydrogenase (methylmenaquinol 7: 0proton) (EC 1.3.5.1), encoded by CP001095_1_1756 or CP001095_1_911.

Subsystem: pyruvate fermentation to propanoate I